pcSecPichia (edkerk/pcSecYeastSpecies): Reactions with no subsystem (part 46 of 128)
Organism: Komagataella phaffii GS115
18061 reactions and 849 genes.

7910. r_PAS_chr1-4_0538_subunit_degradation
   913 H2O + 913 ATP + PAS_chr1-4_0538_subunit → 913 H+ + 913 Phosphate + 35 L-Glutamine + 37 L-Glutamate + 913 ADP + 14 L-Methionine + 53 L-Serine + 62 L-Alanine + 41 L-Aspartate + 48 Glycine + 33 L-Asparagine + 31 L-Arginine + 8 L-Tryptophan + 32 L-Phenylalanine + 51 L-Lysine + 28 L-Tyrosine + 35 L-Threonine + 9 L-Cysteine + 71 L-Leucine + 13 L-Histidine + 40 L-Valine + 15 L-Proline + 48 L-Isoleucine  (cytoplasm)

7911. r_PAS_chr1-4_0558_subunit_degradation
   577 H2O + 577 ATP + PAS_chr1-4_0558_subunit → 577 H+ + 577 Phosphate + 15 L-Glutamine + 32 L-Glutamate + 577 ADP + 8 L-Methionine + 34 L-Serine + 19 L-Alanine + 29 L-Aspartate + 22 Glycine + 20 L-Asparagine + 28 L-Arginine + 10 L-Tryptophan + 23 L-Phenylalanine + 22 L-Lysine + 19 L-Tyrosine + 34 L-Threonine + 5 L-Cysteine + 35 L-Leucine + 12 L-Histidine + 31 L-Valine + 22 L-Proline + 25 L-Isoleucine  (cytoplasm)

7912. r_PAS_chr1-4_0570_subunit_degradation
   698 H2O + 698 ATP + PAS_chr1-4_0570_subunit → 698 H+ + 698 Phosphate + 13 L-Glutamine + 21 L-Glutamate + 698 ADP + 19 L-Methionine + 42 L-Serine + 32 L-Alanine + 24 L-Aspartate + 54 Glycine + 16 L-Asparagine + 18 L-Arginine + 9 L-Tryptophan + 45 L-Phenylalanine + 27 L-Lysine + 25 L-Tyrosine + 31 L-Threonine + 9 L-Cysteine + 42 L-Leucine + 3 L-Histidine + 44 L-Valine + 17 L-Proline + 47 L-Isoleucine  (cytoplasm)

7913. r_PAS_chr1-4_0575_subunit_degradation
   117 H2O + 117 ATP + PAS_chr1-4_0575_subunit → 117 H+ + 117 Phosphate + 3 L-Glutamine + 6 L-Glutamate + 117 ADP + 2 L-Methionine + 8 L-Serine + 8 L-Alanine + L-Aspartate + 4 Glycine + 2 L-Asparagine + 4 L-Arginine + 6 L-Phenylalanine + 9 L-Lysine + 2 L-Tyrosine + 7 L-Threonine + 9 L-Leucine + L-Histidine + 6 L-Valine + 7 L-Proline + 6 L-Isoleucine  (cytoplasm)

7914. r_PAS_chr1-4_0593_subunit_degradation
   474 H2O + 474 ATP + PAS_chr1-4_0593_subunit → 474 H+ + 474 Phosphate + 9 L-Glutamine + 30 L-Glutamate + 474 ADP + 9 L-Methionine + 29 L-Serine + 37 L-Alanine + 16 L-Aspartate + 25 Glycine + 13 L-Asparagine + 13 L-Arginine + L-Tryptophan + 17 L-Phenylalanine + 22 L-Lysine + 12 L-Tyrosine + 19 L-Threonine + 5 L-Cysteine + 31 L-Leucine + 4 L-Histidine + 27 L-Valine + 24 L-Proline + 23 L-Isoleucine  (cytoplasm)

7915. r_PAS_chr1-4_0615_subunit_degradation
   410 H2O + 410 ATP + PAS_chr1-4_0615_subunit → 410 H+ + 410 Phosphate + 9 L-Glutamine + 12 L-Glutamate + 410 ADP + 4 L-Methionine + 27 L-Serine + 37 L-Alanine + 6 L-Aspartate + 38 Glycine + 7 L-Asparagine + 8 L-Arginine + 20 L-Phenylalanine + 17 L-Lysine + 12 L-Tyrosine + 23 L-Threonine + 4 L-Cysteine + 35 L-Leucine + 2 L-Histidine + 16 L-Valine + 17 L-Proline + 23 L-Isoleucine  (cytoplasm)

7916. r_PAS_chr1-4_0617_SP_degradation
   27 H2O + 27 ATP + PAS_chr1-4_0617_sp → 27 H+ + 27 Phosphate + 2 L-Glutamate + 27 ADP + L-Methionine + 4 L-Serine + L-Alanine + L-Aspartate + 2 Glycine + 2 L-Lysine + 2 L-Tyrosine + 2 L-Leucine + 2 L-Valine + L-Proline + L-Isoleucine  (cytoplasm)

7917. r_PAS_chr1-4_0632_subunit_degradation
   1275 H2O + 1275 ATP + PAS_chr1-4_0632_subunit → 1275 H+ + 1275 Phosphate + 25 L-Glutamine + 58 L-Glutamate + 1275 ADP + 16 L-Methionine + 65 L-Serine + 104 L-Alanine + 45 L-Aspartate + 79 Glycine + 50 L-Asparagine + 41 L-Arginine + 2 L-Tryptophan + 28 L-Phenylalanine + 68 L-Lysine + 20 L-Tyrosine + 57 L-Threonine + 11 L-Cysteine + 89 L-Leucine + 19 L-Histidine + 90 L-Valine + 53 L-Proline + 62 L-Isoleucine  (cytoplasm)

7918. r_PAS_chr1-4_0645_subunit_degradation
   716 H2O + 716 ATP + PAS_chr1-4_0645_subunit → 716 H+ + 716 Phosphate + 24 L-Glutamine + 33 L-Glutamate + 716 ADP + 9 L-Methionine + 37 L-Serine + 32 L-Alanine + 32 L-Aspartate + 29 Glycine + 22 L-Asparagine + 28 L-Arginine + 7 L-Tryptophan + 27 L-Phenylalanine + 47 L-Lysine + 19 L-Tyrosine + 32 L-Threonine + 5 L-Cysteine + 54 L-Leucine + 10 L-Histidine + 39 L-Valine + 31 L-Proline + 35 L-Isoleucine  (cytoplasm)

7919. r_PAS_chr1-4_0663_subunit_degradation
   357 H2O + 357 ATP + PAS_chr1-4_0663_subunit → 357 H+ + 357 Phosphate + 11 L-Glutamine + 18 L-Glutamate + 357 ADP + 7 L-Methionine + 24 L-Serine + 21 L-Alanine + 13 L-Aspartate + 13 Glycine + 17 L-Asparagine + 11 L-Arginine + 3 L-Tryptophan + 13 L-Phenylalanine + 20 L-Lysine + 7 L-Tyrosine + 11 L-Threonine + 2 L-Cysteine + 38 L-Leucine + 3 L-Histidine + 20 L-Valine + 9 L-Proline + 15 L-Isoleucine  (cytoplasm)

7920. r_PAS_chr1-4_0673_SP_degradation
   27 H2O + 27 ATP + PAS_chr1-4_0673_sp → 27 H+ + 27 Phosphate + 27 ADP + L-Methionine + 5 L-Serine + 2 L-Alanine + L-Aspartate + 2 L-Phenylalanine + L-Lysine + 2 L-Tyrosine + 3 L-Leucine + 4 L-Valine  (cytoplasm)

7921. r_PAS_chr1-4_0675_subunit_degradation
   605 H2O + 605 ATP + PAS_chr1-4_0675_subunit → 605 H+ + 605 Phosphate + 16 L-Glutamine + 29 L-Glutamate + 605 ADP + 8 L-Methionine + 41 L-Serine + 23 L-Alanine + 32 L-Aspartate + 20 Glycine + 26 L-Asparagine + 18 L-Arginine + 3 L-Tryptophan + 30 L-Phenylalanine + 41 L-Lysine + 25 L-Tyrosine + 25 L-Threonine + 4 L-Cysteine + 37 L-Leucine + 12 L-Histidine + 29 L-Valine + 17 L-Proline + 31 L-Isoleucine  (cytoplasm)

7922. r_PAS_chr1-4_0685_SP_degradation
   27 H2O + 27 ATP + PAS_chr1-4_0685_sp → 27 H+ + 27 Phosphate + L-Glutamine + 27 ADP + L-Methionine + 2 L-Aspartate + Glycine + 2 L-Asparagine + L-Arginine + 2 L-Lysine + L-Tyrosine + 2 L-Threonine + 2 L-Leucine + 3 L-Valine + 3 L-Isoleucine  (cytoplasm)

7923. r_PAS_chr1-4_0696_SP_degradation
   27 H2O + 27 ATP + PAS_chr1-4_0696_sp → 27 H+ + 27 Phosphate + 27 ADP + L-Methionine + 2 L-Serine + 3 L-Alanine + Glycine + L-Asparagine + 2 L-Arginine + L-Tryptophan + L-Phenylalanine + L-Threonine + 5 L-Leucine + 2 L-Valine + L-Isoleucine  (cytoplasm)

7924. r_PAS_chr1-4_0703_subunit_degradation
   798 H2O + 798 ATP + PAS_chr1-4_0703_subunit → 798 H+ + 798 Phosphate + 27 L-Glutamine + 47 L-Glutamate + 798 ADP + 10 L-Methionine + 54 L-Serine + 26 L-Alanine + 41 L-Aspartate + 25 Glycine + 25 L-Asparagine + 29 L-Arginine + 9 L-Tryptophan + 30 L-Phenylalanine + 55 L-Lysine + 13 L-Tyrosine + 31 L-Threonine + 12 L-Cysteine + 61 L-Leucine + 13 L-Histidine + 39 L-Valine + 31 L-Proline + 37 L-Isoleucine  (cytoplasm)

7925. r_PAS_chr2-1_0055_SP_degradation
   27 H2O + 27 ATP + PAS_chr2-1_0055_sp → 27 H+ + 27 Phosphate + L-Glutamine + L-Glutamate + 27 ADP + L-Methionine + 3 L-Alanine + 5 Glycine + L-Tyrosine + L-Threonine + 3 L-Leucine + 2 L-Valine + 2 L-Proline + L-Isoleucine  (cytoplasm)

7926. r_PAS_chr2-1_0057_SP_degradation
   27 H2O + 27 ATP + PAS_chr2-1_0057_sp → 27 H+ + 27 Phosphate + L-Glutamine + L-Glutamate + 27 ADP + L-Methionine + 4 L-Serine + L-Alanine + L-Aspartate + 2 Glycine + L-Asparagine + L-Arginine + L-Phenylalanine + 3 L-Lysine + L-Threonine + 2 L-Valine + L-Proline  (cytoplasm)

7927. r_PAS_chr2-1_0065_SP_degradation
   27 H2O + 27 ATP + PAS_chr2-1_0065_sp → 27 H+ + 27 Phosphate + L-Glutamine + 2 L-Glutamate + 27 ADP + L-Methionine + 4 L-Serine + 3 L-Aspartate + Glycine + 3 L-Asparagine + 2 L-Phenylalanine + L-Lysine + L-Tyrosine + L-Leucine + L-Valine  (cytoplasm)

7928. r_PAS_chr2-1_0089_subunit_degradation
   1301 H2O + 1301 ATP + PAS_chr2-1_0089_subunit → 1301 H+ + 1301 Phosphate + 46 L-Glutamine + 71 L-Glutamate + 1301 ADP + 17 L-Methionine + 83 L-Serine + 63 L-Alanine + 55 L-Aspartate + 68 Glycine + 42 L-Asparagine + 50 L-Arginine + 15 L-Tryptophan + 45 L-Phenylalanine + 63 L-Lysine + 35 L-Tyrosine + 43 L-Threonine + 9 L-Cysteine + 83 L-Leucine + 32 L-Histidine + 65 L-Valine + 54 L-Proline + 63 L-Isoleucine  (cytoplasm)

7929. r_PAS_chr2-1_0090_subunit_degradation
   664 H2O + 664 ATP + PAS_chr2-1_0090_subunit → 664 H+ + 664 Phosphate + 16 L-Glutamine + 31 L-Glutamate + 664 ADP + 14 L-Methionine + 34 L-Serine + 36 L-Alanine + 23 L-Aspartate + 32 Glycine + 26 L-Asparagine + 16 L-Arginine + 6 L-Tryptophan + 20 L-Phenylalanine + 51 L-Lysine + 20 L-Tyrosine + 30 L-Threonine + 8 L-Cysteine + 49 L-Leucine + 13 L-Histidine + 22 L-Valine + 28 L-Proline + 37 L-Isoleucine  (cytoplasm)

7930. r_PAS_chr2-1_0100_subunit_degradation
   319 H2O + 319 ATP + PAS_chr2-1_0100_subunit → 319 H+ + 319 Phosphate + 10 L-Glutamine + 39 L-Glutamate + 319 ADP + 3 L-Methionine + 20 L-Serine + 22 L-Alanine + 21 L-Aspartate + 10 Glycine + 13 L-Asparagine + 5 L-Arginine + L-Tryptophan + 5 L-Phenylalanine + 23 L-Lysine + 4 L-Tyrosine + 12 L-Threonine + 16 L-Leucine + 5 L-Histidine + 19 L-Valine + 9 L-Proline + 10 L-Isoleucine  (cytoplasm)

7931. r_PAS_chr2-1_0103_SP_degradation
   28 H2O + 28 ATP + PAS_chr2-1_0103_sp → 28 H+ + 28 Phosphate + L-Glutamine + L-Glutamate + 28 ADP + L-Methionine + 3 L-Serine + 3 L-Alanine + 2 L-Phenylalanine + L-Threonine + 5 L-Leucine + L-Valine + L-Proline + 3 L-Isoleucine  (cytoplasm)

7932. r_PAS_chr2-1_0111_subunit_degradation
   289 H2O + 289 ATP + PAS_chr2-1_0111_subunit → 289 H+ + 289 Phosphate + 10 L-Glutamine + 14 L-Glutamate + 289 ADP + 3 L-Methionine + 15 L-Serine + 8 L-Alanine + 14 L-Aspartate + 15 Glycine + 10 L-Asparagine + 13 L-Arginine + 2 L-Tryptophan + 6 L-Phenylalanine + 18 L-Lysine + 8 L-Tyrosine + 10 L-Threonine + 2 L-Cysteine + 27 L-Leucine + 4 L-Histidine + 9 L-Valine + 14 L-Proline + 22 L-Isoleucine  (cytoplasm)

7933. r_PAS_chr2-1_0120_subunit_degradation
   475 H2O + 475 ATP + PAS_chr2-1_0120_subunit → 475 H+ + 475 Phosphate + 10 L-Glutamine + 21 L-Glutamate + 475 ADP + 10 L-Methionine + 37 L-Serine + 23 L-Alanine + 16 L-Aspartate + 26 Glycine + 20 L-Asparagine + 14 L-Arginine + L-Tryptophan + 12 L-Phenylalanine + 25 L-Lysine + 13 L-Tyrosine + 25 L-Threonine + 5 L-Cysteine + 36 L-Leucine + 6 L-Histidine + 27 L-Valine + 16 L-Proline + 24 L-Isoleucine  (cytoplasm)

7934. r_PAS_chr2-1_0123_subunit_degradation
   1326 H2O + 1326 ATP + PAS_chr2-1_0123_subunit → 1326 H+ + 1326 Phosphate + 41 L-Glutamine + 56 L-Glutamate + 1326 ADP + 14 L-Methionine + 91 L-Serine + 42 L-Alanine + 70 L-Aspartate + 51 Glycine + 52 L-Asparagine + 47 L-Arginine + 18 L-Tryptophan + 36 L-Phenylalanine + 80 L-Lysine + 45 L-Tyrosine + 56 L-Threonine + 17 L-Cysteine + 102 L-Leucine + 29 L-Histidine + 64 L-Valine + 42 L-Proline + 68 L-Isoleucine  (cytoplasm)

7935. r_PAS_chr2-1_0125_subunit_degradation
   1595 H2O + 1595 ATP + PAS_chr2-1_0125_subunit → 1595 H+ + 1595 Phosphate + 53 L-Glutamine + 91 L-Glutamate + 1595 ADP + 45 L-Methionine + 78 L-Serine + 67 L-Alanine + 77 L-Aspartate + 83 Glycine + 43 L-Asparagine + 86 L-Arginine + 9 L-Tryptophan + 46 L-Phenylalanine + 71 L-Lysine + 43 L-Tyrosine + 77 L-Threonine + 17 L-Cysteine + 101 L-Leucine + 31 L-Histidine + 66 L-Valine + 55 L-Proline + 89 L-Isoleucine  (cytoplasm)

7936. r_PAS_chr2-1_0140_SP_degradation
   40 H2O + 40 ATP + PAS_chr2-1_0140_sp → 40 H+ + 40 Phosphate + 40 ADP + 3 L-Methionine + 2 L-Serine + 5 L-Alanine + L-Arginine + L-Tryptophan + L-Phenylalanine + 2 L-Lysine + L-Tyrosine + L-Threonine + 7 L-Leucine + 4 L-Valine + 3 L-Proline  (cytoplasm)

7937. r_PAS_chr2-1_0146_subunit_degradation
   215 H2O + 215 ATP + PAS_chr2-1_0146_subunit → 215 H+ + 215 Phosphate + 6 L-Glutamine + 15 L-Glutamate + 215 ADP + 4 L-Methionine + 10 L-Serine + 9 L-Alanine + 8 L-Aspartate + 8 Glycine + 12 L-Asparagine + 7 L-Arginine + 6 L-Phenylalanine + 13 L-Lysine + 11 L-Tyrosine + 8 L-Threonine + 18 L-Leucine + 5 L-Histidine + 14 L-Valine + 6 L-Proline + 7 L-Isoleucine  (cytoplasm)

7938. r_PAS_chr2-1_0163_subunit_degradation
   1420 H2O + 1420 ATP + PAS_chr2-1_0163_subunit → 1420 H+ + 1420 Phosphate + 45 L-Glutamine + 73 L-Glutamate + 1420 ADP + 26 L-Methionine + 77 L-Serine + 63 L-Alanine + 66 L-Aspartate + 54 Glycine + 59 L-Asparagine + 55 L-Arginine + 8 L-Tryptophan + 50 L-Phenylalanine + 84 L-Lysine + 44 L-Tyrosine + 64 L-Threonine + 21 L-Cysteine + 102 L-Leucine + 17 L-Histidine + 70 L-Valine + 47 L-Proline + 69 L-Isoleucine  (cytoplasm)

7939. r_PAS_chr2-1_0166_subunit_degradation
   451 H2O + 451 ATP + PAS_chr2-1_0166_subunit → 451 H+ + 451 Phosphate + 12 L-Glutamine + 15 L-Glutamate + 451 ADP + 10 L-Methionine + 38 L-Serine + 27 L-Alanine + 10 L-Aspartate + 32 Glycine + 11 L-Asparagine + 14 L-Arginine + 6 L-Tryptophan + 19 L-Phenylalanine + 13 L-Lysine + 16 L-Tyrosine + 27 L-Threonine + 2 L-Cysteine + 37 L-Leucine + 10 L-Histidine + 20 L-Valine + 13 L-Proline + 16 L-Isoleucine  (cytoplasm)

7940. r_PAS_chr2-1_0168_subunit_degradation
   1086 H2O + 1086 ATP + PAS_chr2-1_0168_subunit → 1086 H+ + 1086 Phosphate + 39 L-Glutamine + 51 L-Glutamate + 1086 ADP + 10 L-Methionine + 65 L-Serine + 58 L-Alanine + 43 L-Aspartate + 61 Glycine + 52 L-Asparagine + 36 L-Arginine + 8 L-Tryptophan + 27 L-Phenylalanine + 57 L-Lysine + 31 L-Tyrosine + 40 L-Threonine + 6 L-Cysteine + 75 L-Leucine + 13 L-Histidine + 58 L-Valine + 34 L-Proline + 73 L-Isoleucine  (cytoplasm)

7941. r_PAS_chr2-1_0197_subunit_degradation
   681 H2O + 681 ATP + PAS_chr2-1_0197_subunit → 681 H+ + 681 Phosphate + 17 L-Glutamine + 35 L-Glutamate + 681 ADP + 12 L-Methionine + 41 L-Serine + 26 L-Alanine + 23 L-Aspartate + 39 Glycine + 22 L-Asparagine + 23 L-Arginine + 17 L-Tryptophan + 20 L-Phenylalanine + 32 L-Lysine + 20 L-Tyrosine + 34 L-Threonine + 7 L-Cysteine + 45 L-Leucine + 14 L-Histidine + 42 L-Valine + 25 L-Proline + 31 L-Isoleucine  (cytoplasm)

7942. r_PAS_chr2-1_0199_SP_degradation
   27 H2O + 27 ATP + PAS_chr2-1_0199_sp → 27 H+ + 27 Phosphate + 2 L-Glutamate + 27 ADP + L-Methionine + L-Alanine + L-Aspartate + Glycine + 2 L-Lysine + L-Tyrosine + 2 L-Threonine + L-Cysteine + 3 L-Leucine + L-Histidine + 2 L-Valine + 2 L-Proline + L-Isoleucine  (cytoplasm)

7943. r_PAS_chr2-1_0212_SP_degradation
   27 H2O + 27 ATP + PAS_chr2-1_0212_sp → 27 H+ + 27 Phosphate + 2 L-Glutamine + 27 ADP + 2 L-Methionine + 3 L-Serine + L-Asparagine + L-Arginine + L-Phenylalanine + 2 L-Threonine + 2 L-Cysteine + 3 L-Leucine + 2 L-Valine + L-Proline + L-Isoleucine  (cytoplasm)

7944. r_PAS_chr2-1_0226_subunit_degradation
   340 H2O + 340 ATP + PAS_chr2-1_0226_subunit → 340 H+ + 340 Phosphate + 17 L-Glutamine + 12 L-Glutamate + 340 ADP + 17 L-Methionine + 20 L-Serine + 16 L-Alanine + 10 L-Aspartate + 14 Glycine + 10 L-Asparagine + 15 L-Arginine + 2 L-Tryptophan + 17 L-Phenylalanine + 15 L-Lysine + 9 L-Tyrosine + 18 L-Threonine + 4 L-Cysteine + 17 L-Leucine + 4 L-Histidine + 13 L-Valine + 19 L-Proline + 14 L-Isoleucine  (cytoplasm)

7945. r_PAS_chr2-1_0230_subunit_degradation
   412 H2O + 412 ATP + PAS_chr2-1_0230_subunit → 412 H+ + 412 Phosphate + 13 L-Glutamine + 12 L-Glutamate + 412 ADP + 3 L-Methionine + 41 L-Serine + 16 L-Alanine + 22 L-Aspartate + 15 Glycine + 27 L-Asparagine + 11 L-Arginine + 5 L-Tryptophan + 16 L-Phenylalanine + 22 L-Lysine + 13 L-Tyrosine + 13 L-Threonine + 5 L-Cysteine + 41 L-Leucine + 7 L-Histidine + 14 L-Valine + 8 L-Proline + 14 L-Isoleucine  (cytoplasm)

7946. r_PAS_chr2-1_0235_SP_degradation
   27 H2O + 27 ATP + PAS_chr2-1_0235_sp → 27 H+ + 27 Phosphate + L-Glutamine + 27 ADP + 3 L-Methionine + L-Serine + 4 L-Alanine + L-Aspartate + 4 L-Phenylalanine + L-Tyrosine + 2 L-Leucine + L-Histidine + L-Valine + 2 L-Isoleucine  (cytoplasm)

7947. r_PAS_chr2-1_0238_subunit_degradation
   434 H2O + 434 ATP + PAS_chr2-1_0238_subunit → 434 H+ + 434 Phosphate + 9 L-Glutamine + 16 L-Glutamate + 434 ADP + 6 L-Methionine + 29 L-Serine + 35 L-Alanine + 18 L-Aspartate + 30 Glycine + 13 L-Asparagine + 9 L-Arginine + 11 L-Phenylalanine + 23 L-Lysine + 6 L-Tyrosine + 24 L-Threonine + 31 L-Leucine + 6 L-Histidine + 34 L-Valine + 19 L-Proline + 16 L-Isoleucine  (cytoplasm)

7948. r_PAS_chr2-1_0242_subunit_degradation
   557 H2O + 557 ATP + PAS_chr2-1_0242_subunit → 557 H+ + 557 Phosphate + 18 L-Glutamine + 31 L-Glutamate + 557 ADP + 9 L-Methionine + 40 L-Serine + 30 L-Alanine + 22 L-Aspartate + 26 Glycine + 17 L-Asparagine + 27 L-Arginine + 8 L-Tryptophan + 21 L-Phenylalanine + 27 L-Lysine + 15 L-Tyrosine + 12 L-Threonine + 3 L-Cysteine + 41 L-Leucine + 12 L-Histidine + 28 L-Valine + 22 L-Proline + 21 L-Isoleucine  (cytoplasm)

7949. r_PAS_chr2-1_0256_SP_degradation
   27 H2O + 27 ATP + PAS_chr2-1_0256_sp → 27 H+ + 27 Phosphate + 2 L-Glutamine + 2 L-Glutamate + 27 ADP + L-Methionine + L-Serine + 3 L-Aspartate + Glycine + L-Arginine + 4 L-Lysine + L-Threonine + L-Leucine + 2 L-Valine + 2 L-Isoleucine  (cytoplasm)

7950. r_PAS_chr2-1_0257_SP_degradation
   27 H2O + 27 ATP + PAS_chr2-1_0257_sp → 27 H+ + 27 Phosphate + 4 L-Glutamate + 27 ADP + L-Methionine + 2 L-Serine + 2 L-Aspartate + Glycine + 2 L-Arginine + L-Phenylalanine + 2 L-Lysine + L-Tyrosine + 2 L-Threonine + 3 L-Leucine  (cytoplasm)

7951. r_PAS_chr2-1_0279_SP_degradation
   27 H2O + 27 ATP + PAS_chr2-1_0279_sp → 27 H+ + 27 Phosphate + 4 L-Glutamine + 27 ADP + L-Methionine + L-Serine + L-Alanine + Glycine + L-Arginine + L-Tryptophan + 2 L-Phenylalanine + 2 L-Lysine + L-Threonine + 3 L-Leucine + 2 L-Proline + L-Isoleucine  (cytoplasm)

7952. r_PAS_chr2-1_0307_SP_degradation
   23 H2O + 23 ATP + PAS_chr2-1_0307_sp → 23 H+ + 23 Phosphate + 23 ADP + L-Methionine + L-Serine + 2 L-Alanine + 2 Glycine + L-Asparagine + 2 L-Phenylalanine + L-Lysine + 2 L-Threonine + 4 L-Leucine + 2 L-Valine  (cytoplasm)

7953. r_PAS_chr2-1_0344_subunit_degradation
   140 H2O + 140 ATP + PAS_chr2-1_0344_subunit → 140 H+ + 140 Phosphate + 6 L-Glutamine + 8 L-Glutamate + 140 ADP + 5 L-Methionine + 6 L-Serine + 5 L-Alanine + 9 L-Aspartate + 4 Glycine + 4 L-Asparagine + 8 L-Arginine + 2 L-Phenylalanine + 11 L-Lysine + 2 L-Tyrosine + 6 L-Threonine + 6 L-Cysteine + 10 L-Leucine + L-Histidine + 5 L-Valine + 6 L-Proline + 5 L-Isoleucine  (cytoplasm)

7954. r_PAS_chr2-1_0351_subunit_degradation
   730 H2O + 730 ATP + PAS_chr2-1_0351_subunit → 730 H+ + 730 Phosphate + 7 L-Glutamine + 26 L-Glutamate + 730 ADP + 10 L-Methionine + 45 L-Serine + 47 L-Alanine + 15 L-Aspartate + 51 Glycine + 33 L-Asparagine + 20 L-Arginine + 13 L-Tryptophan + 40 L-Phenylalanine + 20 L-Lysine + 26 L-Tyrosine + 20 L-Threonine + 5 L-Cysteine + 50 L-Leucine + 5 L-Histidine + 61 L-Valine + 23 L-Proline + 46 L-Isoleucine  (cytoplasm)

7955. r_PAS_chr2-1_0359_subunit_degradation
   313 H2O + 313 ATP + PAS_chr2-1_0359_subunit → 313 H+ + 313 Phosphate + 11 L-Glutamine + 14 L-Glutamate + 313 ADP + 11 L-Methionine + 9 L-Serine + 11 L-Alanine + 14 L-Aspartate + 12 Glycine + 9 L-Asparagine + 12 L-Arginine + 9 L-Phenylalanine + 17 L-Lysine + 10 L-Tyrosine + 19 L-Threonine + 6 L-Cysteine + 20 L-Leucine + 6 L-Histidine + 16 L-Valine + 23 L-Proline + 13 L-Isoleucine  (cytoplasm)

7956. r_PAS_chr2-1_0363_subunit_degradation
   157 H2O + 157 ATP + PAS_chr2-1_0363_subunit → 157 H+ + 157 Phosphate + 2 L-Glutamine + 6 L-Glutamate + 157 ADP + 2 L-Methionine + 5 L-Serine + 14 L-Alanine + 8 L-Aspartate + 6 Glycine + 5 L-Asparagine + 8 L-Arginine + 4 L-Tryptophan + 8 L-Phenylalanine + 10 L-Lysine + 5 L-Tyrosine + 8 L-Threonine + 6 L-Leucine + 8 L-Histidine + 9 L-Valine + 5 L-Proline + 3 L-Isoleucine  (cytoplasm)

7957. r_PAS_chr2-1_0383_subunit_degradation
   650 H2O + 650 ATP + PAS_chr2-1_0383_subunit → 650 H+ + 650 Phosphate + 18 L-Glutamine + 34 L-Glutamate + 650 ADP + 11 L-Methionine + 49 L-Serine + 30 L-Alanine + 26 L-Aspartate + 37 Glycine + 19 L-Asparagine + 30 L-Arginine + 6 L-Tryptophan + 22 L-Phenylalanine + 29 L-Lysine + 19 L-Tyrosine + 20 L-Threonine + 9 L-Cysteine + 49 L-Leucine + 16 L-Histidine + 20 L-Valine + 30 L-Proline + 27 L-Isoleucine  (cytoplasm)

7958. r_PAS_chr2-1_0395_subunit_degradation
   599 H2O + 599 ATP + PAS_chr2-1_0395_subunit → 599 H+ + 599 Phosphate + 17 L-Glutamine + 28 L-Glutamate + 599 ADP + 6 L-Methionine + 31 L-Serine + 22 L-Alanine + 35 L-Aspartate + 28 Glycine + 32 L-Asparagine + 19 L-Arginine + 6 L-Tryptophan + 15 L-Phenylalanine + 32 L-Lysine + 15 L-Tyrosine + 23 L-Threonine + 6 L-Cysteine + 48 L-Leucine + 8 L-Histidine + 35 L-Valine + 21 L-Proline + 35 L-Isoleucine  (cytoplasm)

7959. r_PAS_chr2-1_0396_subunit_degradation
   711 H2O + 711 ATP + PAS_chr2-1_0396_subunit → 711 H+ + 711 Phosphate + 21 L-Glutamine + 30 L-Glutamate + 711 ADP + 11 L-Methionine + 51 L-Serine + 30 L-Alanine + 37 L-Aspartate + 28 Glycine + 23 L-Asparagine + 22 L-Arginine + 12 L-Tryptophan + 30 L-Phenylalanine + 39 L-Lysine + 26 L-Tyrosine + 27 L-Threonine + 7 L-Cysteine + 55 L-Leucine + 12 L-Histidine + 34 L-Valine + 23 L-Proline + 30 L-Isoleucine  (cytoplasm)

7960. r_PAS_chr2-1_0400_subunit_degradation
   627 H2O + 627 ATP + PAS_chr2-1_0400_subunit → 627 H+ + 627 Phosphate + 15 L-Glutamine + 26 L-Glutamate + 627 ADP + 13 L-Methionine + 45 L-Serine + 25 L-Alanine + 30 L-Aspartate + 32 Glycine + 25 L-Asparagine + 21 L-Arginine + 2 L-Tryptophan + 21 L-Phenylalanine + 27 L-Lysine + 18 L-Tyrosine + 28 L-Threonine + 6 L-Cysteine + 43 L-Leucine + 10 L-Histidine + 35 L-Valine + 30 L-Proline + 32 L-Isoleucine  (cytoplasm)

7961. r_PAS_chr2-1_0409_SP_degradation
   27 H2O + 27 ATP + PAS_chr2-1_0409_sp → 27 H+ + 27 Phosphate + L-Glutamate + 27 ADP + L-Methionine + L-Serine + 2 L-Alanine + L-Arginine + L-Tryptophan + L-Phenylalanine + L-Lysine + 3 L-Threonine + 6 L-Leucine + L-Valine + L-Proline + L-Isoleucine  (cytoplasm)

7962. r_PAS_chr2-1_0419_SP_degradation
   27 H2O + 27 ATP + PAS_chr2-1_0419_sp → 27 H+ + 27 Phosphate + 2 L-Glutamine + 27 ADP + L-Methionine + L-Serine + 2 L-Alanine + L-Aspartate + 4 Glycine + L-Asparagine + L-Arginine + 2 L-Lysine + L-Tyrosine + L-Threonine + L-Leucine + 3 L-Proline  (cytoplasm)

7963. r_PAS_chr2-1_0423_SP_degradation
   26 H2O + 26 ATP + PAS_chr2-1_0423_sp → 26 H+ + 26 Phosphate + 26 ADP + 2 L-Methionine + L-Serine + 2 L-Alanine + Glycine + L-Asparagine + L-Tryptophan + 2 L-Phenylalanine + L-Lysine + L-Threonine + L-Cysteine + 2 L-Leucine + L-Histidine + 2 L-Valine + 2 L-Isoleucine  (cytoplasm)

7964. r_PAS_chr2-1_0454_SP_degradation
   20 H2O + 20 ATP + PAS_chr2-1_0454_sp → 20 H+ + 20 Phosphate + 20 ADP + L-Methionine + 2 L-Serine + 2 L-Alanine + L-Asparagine + L-Phenylalanine + L-Tyrosine + L-Threonine + L-Cysteine + 5 L-Leucine + L-Isoleucine  (cytoplasm)

7965. r_PAS_chr2-1_0456_subunit_degradation
   943 H2O + 943 ATP + PAS_chr2-1_0456_subunit → 943 H+ + 943 Phosphate + 18 L-Glutamine + 56 L-Glutamate + 943 ADP + 12 L-Methionine + 48 L-Serine + 65 L-Alanine + 37 L-Aspartate + 51 Glycine + 37 L-Asparagine + 42 L-Arginine + 6 L-Tryptophan + 23 L-Phenylalanine + 43 L-Lysine + 16 L-Tyrosine + 47 L-Threonine + 13 L-Cysteine + 60 L-Leucine + 15 L-Histidine + 63 L-Valine + 31 L-Proline + 44 L-Isoleucine  (cytoplasm)

7966. r_PAS_chr2-1_0489_SP_degradation
   27 H2O + 27 ATP + PAS_chr2-1_0489_sp → 27 H+ + 27 Phosphate + L-Glutamine + 2 L-Glutamate + 27 ADP + L-Methionine + 5 L-Serine + L-Aspartate + 2 Glycine + 2 L-Asparagine + 2 L-Lysine + L-Tyrosine + L-Threonine + L-Leucine + 2 L-Valine  (cytoplasm)

7967. r_PAS_chr2-1_0500_subunit_degradation
   832 H2O + 832 ATP + PAS_chr2-1_0500_subunit → 832 H+ + 832 Phosphate + 25 L-Glutamine + 27 L-Glutamate + 832 ADP + 12 L-Methionine + 63 L-Serine + 24 L-Alanine + 44 L-Aspartate + 35 Glycine + 37 L-Asparagine + 27 L-Arginine + 2 L-Tryptophan + 28 L-Phenylalanine + 45 L-Lysine + 18 L-Tyrosine + 33 L-Threonine + 10 L-Cysteine + 58 L-Leucine + 12 L-Histidine + 44 L-Valine + 46 L-Proline + 51 L-Isoleucine  (cytoplasm)

7968. r_PAS_chr2-1_0506_subunit_degradation
   590 H2O + 590 ATP + PAS_chr2-1_0506_subunit → 590 H+ + 590 Phosphate + 25 L-Glutamine + 15 L-Glutamate + 590 ADP + 12 L-Methionine + 52 L-Serine + 18 L-Alanine + 22 L-Aspartate + 31 Glycine + 54 L-Asparagine + 23 L-Arginine + 3 L-Tryptophan + 19 L-Phenylalanine + 30 L-Lysine + 4 L-Tyrosine + 33 L-Threonine + 33 L-Leucine + 9 L-Histidine + 20 L-Valine + 30 L-Proline + 22 L-Isoleucine  (cytoplasm)

7969. r_PAS_chr2-1_0512_subunit_degradation
   668 H2O + 668 ATP + PAS_chr2-1_0512_subunit → 668 H+ + 668 Phosphate + 26 L-Glutamine + 41 L-Glutamate + 668 ADP + 11 L-Methionine + 44 L-Serine + 22 L-Alanine + 26 L-Aspartate + 22 Glycine + 26 L-Asparagine + 29 L-Arginine + 4 L-Tryptophan + 29 L-Phenylalanine + 40 L-Lysine + 19 L-Tyrosine + 26 L-Threonine + 7 L-Cysteine + 58 L-Leucine + 18 L-Histidine + 24 L-Valine + 17 L-Proline + 26 L-Isoleucine  (cytoplasm)

7970. r_PAS_chr2-1_0520_subunit_degradation
   601 H2O + 601 ATP + PAS_chr2-1_0520_subunit → 601 H+ + 601 Phosphate + 28 L-Glutamine + 40 L-Glutamate + 601 ADP + 6 L-Methionine + 37 L-Serine + 27 L-Alanine + 42 L-Aspartate + 11 Glycine + 26 L-Asparagine + 30 L-Arginine + 4 L-Tryptophan + 12 L-Phenylalanine + 66 L-Lysine + 11 L-Tyrosine + 21 L-Threonine + L-Cysteine + 34 L-Leucine + 5 L-Histidine + 20 L-Valine + 17 L-Proline + 26 L-Isoleucine  (cytoplasm)

7971. r_PAS_chr2-1_0530_subunit_degradation
   451 H2O + 451 ATP + PAS_chr2-1_0530_subunit → 451 H+ + 451 Phosphate + 11 L-Glutamine + 9 L-Glutamate + 451 ADP + 11 L-Methionine + 37 L-Serine + 29 L-Alanine + 11 L-Aspartate + 21 Glycine + 10 L-Asparagine + 18 L-Arginine + L-Tryptophan + 24 L-Phenylalanine + 19 L-Lysine + 15 L-Tyrosine + 27 L-Threonine + 2 L-Cysteine + 33 L-Leucine + 5 L-Histidine + 22 L-Valine + 17 L-Proline + 26 L-Isoleucine  (cytoplasm)

7972. r_PAS_chr2-1_0545_subunit_degradation
   470 H2O + 470 ATP + PAS_chr2-1_0545_subunit → 470 H+ + 470 Phosphate + 21 L-Glutamine + 22 L-Glutamate + 470 ADP + 12 L-Methionine + 38 L-Serine + 21 L-Alanine + 19 L-Aspartate + 13 Glycine + 17 L-Asparagine + 21 L-Arginine + 5 L-Tryptophan + 22 L-Phenylalanine + 26 L-Lysine + 11 L-Tyrosine + 11 L-Threonine + 5 L-Cysteine + 35 L-Leucine + 9 L-Histidine + 24 L-Valine + 17 L-Proline + 14 L-Isoleucine  (cytoplasm)

7973. r_PAS_chr2-1_0549_SP_degradation
   27 H2O + 27 ATP + PAS_chr2-1_0549_sp → 27 H+ + 27 Phosphate + 27 ADP + L-Methionine + 4 L-Serine + L-Alanine + Glycine + 2 L-Arginine + L-Phenylalanine + L-Lysine + L-Tyrosine + L-Threonine + 2 L-Leucine + L-Histidine + 3 L-Proline + 2 L-Isoleucine  (cytoplasm)

7974. r_PAS_chr2-1_0554_subunit_degradation
   159 H2O + 159 ATP + PAS_chr2-1_0554_subunit → 159 H+ + 159 Phosphate + 4 L-Glutamine + 8 L-Glutamate + 159 ADP + 4 L-Methionine + 13 L-Serine + 8 L-Alanine + 7 L-Aspartate + 6 Glycine + 6 L-Asparagine + 5 L-Arginine + 5 L-Phenylalanine + 11 L-Lysine + 4 L-Tyrosine + 9 L-Threonine + 8 L-Cysteine + 9 L-Leucine + L-Histidine + 9 L-Valine + 4 L-Proline + 3 L-Isoleucine  (cytoplasm)

7975. r_PAS_chr2-1_0580_SP_degradation
   31 H2O + 31 ATP + PAS_chr2-1_0580_sp → 31 H+ + 31 Phosphate + 31 ADP + 2 L-Methionine + L-Serine + 2 L-Alanine + 2 Glycine + 5 L-Phenylalanine + 2 L-Lysine + L-Tyrosine + L-Threonine + L-Cysteine + 2 L-Leucine + 2 L-Histidine + 2 L-Valine + L-Isoleucine  (cytoplasm)

7976. r_PAS_chr2-1_0649_subunit_degradation
   707 H2O + 707 ATP + PAS_chr2-1_0649_subunit → 707 H+ + 707 Phosphate + 17 L-Glutamine + 23 L-Glutamate + 707 ADP + 14 L-Methionine + 44 L-Serine + 35 L-Alanine + 18 L-Aspartate + 42 Glycine + 20 L-Asparagine + 21 L-Arginine + 16 L-Tryptophan + 50 L-Phenylalanine + 19 L-Lysine + 27 L-Tyrosine + 37 L-Threonine + 9 L-Cysteine + 42 L-Leucine + 6 L-Histidine + 41 L-Valine + 20 L-Proline + 44 L-Isoleucine  (cytoplasm)

7977. r_PAS_chr2-1_0668_subunit_degradation
   1046 H2O + 1046 ATP + PAS_chr2-1_0668_subunit → 1046 H+ + 1046 Phosphate + 16 L-Glutamine + 60 L-Glutamate + 1046 ADP + 11 L-Methionine + 66 L-Serine + 31 L-Alanine + 69 L-Aspartate + 22 Glycine + 50 L-Asparagine + 46 L-Arginine + 12 L-Tryptophan + 46 L-Phenylalanine + 65 L-Lysine + 31 L-Tyrosine + 42 L-Threonine + 91 L-Leucine + 19 L-Histidine + 49 L-Valine + 36 L-Proline + 44 L-Isoleucine  (cytoplasm)

7978. r_PAS_chr2-1_0673_subunit_degradation
   599 H2O + 599 ATP + PAS_chr2-1_0673_subunit → 599 H+ + 599 Phosphate + 19 L-Glutamine + 29 L-Glutamate + 599 ADP + 13 L-Methionine + 39 L-Serine + 17 L-Alanine + 29 L-Aspartate + 25 Glycine + 23 L-Asparagine + 30 L-Arginine + 7 L-Tryptophan + 22 L-Phenylalanine + 29 L-Lysine + 21 L-Tyrosine + 21 L-Threonine + 5 L-Cysteine + 40 L-Leucine + 16 L-Histidine + 23 L-Valine + 21 L-Proline + 33 L-Isoleucine  (cytoplasm)

7979. r_PAS_chr2-1_0687_SP_degradation
   27 H2O + 27 ATP + PAS_chr2-1_0687_sp → 27 H+ + 27 Phosphate + L-Glutamate + 27 ADP + 2 L-Methionine + 5 L-Alanine + 2 Glycine + L-Asparagine + 4 L-Phenylalanine + 2 L-Threonine + L-Cysteine + L-Leucine + 2 L-Proline  (cytoplasm)

7980. r_PAS_chr2-1_0692_SP_degradation
   27 H2O + 27 ATP + PAS_chr2-1_0692_sp → 27 H+ + 27 Phosphate + 27 ADP + L-Methionine + L-Serine + 2 L-Alanine + 2 Glycine + L-Tryptophan + L-Phenylalanine + L-Lysine + 2 L-Tyrosine + 2 L-Threonine + L-Cysteine + 4 L-Leucine + L-Valine + 2 L-Isoleucine  (cytoplasm)

7981. r_PAS_chr2-1_0694_subunit_degradation
   952 H2O + 952 ATP + PAS_chr2-1_0694_subunit → 952 H+ + 952 Phosphate + 23 L-Glutamine + 55 L-Glutamate + 952 ADP + 14 L-Methionine + 74 L-Serine + 27 L-Alanine + 49 L-Aspartate + 24 Glycine + 39 L-Asparagine + 33 L-Arginine + 3 L-Tryptophan + 25 L-Phenylalanine + 44 L-Lysine + 16 L-Tyrosine + 43 L-Threonine + 6 L-Cysteine + 99 L-Leucine + 17 L-Histidine + 51 L-Valine + 31 L-Proline + 61 L-Isoleucine  (cytoplasm)

7982. r_PAS_chr2-1_0695_SP_degradation
   27 H2O + 27 ATP + PAS_chr2-1_0695_sp → 27 H+ + 27 Phosphate + L-Glutamate + 27 ADP + L-Methionine + L-Aspartate + 4 L-Asparagine + L-Phenylalanine + L-Lysine + 2 L-Tyrosine + 5 L-Threonine + L-Leucine + L-Valine + L-Proline + 2 L-Isoleucine  (cytoplasm)

7983. r_PAS_chr2-1_0697_subunit_degradation
   1943 H2O + 1943 ATP + PAS_chr2-1_0697_subunit → 1943 H+ + 1943 Phosphate + 76 L-Glutamine + 108 L-Glutamate + 1943 ADP + 24 L-Methionine + 132 L-Serine + 62 L-Alanine + 76 L-Aspartate + 57 Glycine + 88 L-Asparagine + 63 L-Arginine + 19 L-Tryptophan + 74 L-Phenylalanine + 103 L-Lysine + 61 L-Tyrosine + 76 L-Threonine + 26 L-Cysteine + 155 L-Leucine + 31 L-Histidine + 89 L-Valine + 77 L-Proline + 99 L-Isoleucine  (cytoplasm)

7984. r_PAS_chr2-1_0698_subunit_degradation
   404 H2O + 404 ATP + PAS_chr2-1_0698_subunit → 404 H+ + 404 Phosphate + 12 L-Glutamine + 13 L-Glutamate + 404 ADP + 6 L-Methionine + 38 L-Serine + 18 L-Alanine + 21 L-Aspartate + 21 Glycine + 9 L-Asparagine + 11 L-Arginine + 4 L-Tryptophan + 19 L-Phenylalanine + 21 L-Lysine + 10 L-Tyrosine + 17 L-Threonine + 2 L-Cysteine + 27 L-Leucine + 5 L-Histidine + 18 L-Valine + 19 L-Proline + 21 L-Isoleucine  (cytoplasm)

7985. r_PAS_chr2-1_0716_subunit_degradation
   728 H2O + 728 ATP + PAS_chr2-1_0716_subunit → 728 H+ + 728 Phosphate + 24 L-Glutamine + 23 L-Glutamate + 728 ADP + 15 L-Methionine + 44 L-Serine + 50 L-Alanine + 31 L-Aspartate + 37 Glycine + 34 L-Asparagine + 24 L-Arginine + 4 L-Tryptophan + 17 L-Phenylalanine + 35 L-Lysine + 18 L-Tyrosine + 30 L-Threonine + 10 L-Cysteine + 42 L-Leucine + 20 L-Histidine + 37 L-Valine + 28 L-Proline + 38 L-Isoleucine  (cytoplasm)

7986. r_PAS_chr2-1_0727_SP_degradation
   27 H2O + 27 ATP + PAS_chr2-1_0727_sp → 27 H+ + 27 Phosphate + 2 L-Glutamine + 27 ADP + 2 L-Methionine + L-Serine + 2 L-Alanine + Glycine + L-Lysine + L-Tyrosine + L-Threonine + L-Cysteine + 4 L-Leucine + L-Histidine + L-Valine + L-Proline + 2 L-Isoleucine  (cytoplasm)

7987. r_PAS_chr2-1_0739_SP_degradation
   20 H2O + 20 ATP + PAS_chr2-1_0739_sp → 20 H+ + 20 Phosphate + L-Glutamate + 20 ADP + L-Methionine + L-Serine + L-Alanine + 2 L-Phenylalanine + L-Tyrosine + 2 L-Threonine + 2 L-Leucine + 3 L-Valine + L-Proline + L-Isoleucine  (cytoplasm)

7988. r_PAS_chr2-1_0751_SP_degradation
   27 H2O + 27 ATP + PAS_chr2-1_0751_sp → 27 H+ + 27 Phosphate + 27 ADP + L-Methionine + 2 L-Alanine + Glycine + L-Asparagine + L-Arginine + L-Tryptophan + 2 L-Phenylalanine + L-Lysine + 2 L-Tyrosine + 2 L-Threonine + L-Leucine + 3 L-Valine + 2 L-Proline + L-Isoleucine  (cytoplasm)

7989. r_PAS_chr2-1_0753_SP_degradation
   27 H2O + 27 ATP + PAS_chr2-1_0753_sp → 27 H+ + 27 Phosphate + 27 ADP + 2 L-Methionine + L-Serine + 3 L-Alanine + 3 L-Phenylalanine + L-Lysine + 3 L-Tyrosine + L-Threonine + 4 L-Leucine + L-Histidine + L-Valine + L-Isoleucine  (cytoplasm)

7990. r_PAS_chr2-1_0756_subunit_degradation
   1875 H2O + 1875 ATP + PAS_chr2-1_0756_subunit → 1875 H+ + 1875 Phosphate + 44 L-Glutamine + 90 L-Glutamate + 1875 ADP + 29 L-Methionine + 111 L-Serine + 87 L-Alanine + 79 L-Aspartate + 73 Glycine + 75 L-Asparagine + 84 L-Arginine + 16 L-Tryptophan + 77 L-Phenylalanine + 87 L-Lysine + 59 L-Tyrosine + 92 L-Threonine + 24 L-Cysteine + 137 L-Leucine + 21 L-Histidine + 107 L-Valine + 55 L-Proline + 97 L-Isoleucine  (cytoplasm)

7991. r_PAS_chr2-1_0759_SP_degradation
   27 H2O + 27 ATP + PAS_chr2-1_0759_sp → 27 H+ + 27 Phosphate + L-Glutamine + L-Glutamate + 27 ADP + L-Methionine + L-Serine + L-Aspartate + Glycine + 2 L-Tryptophan + 2 L-Phenylalanine + 2 L-Lysine + L-Threonine + L-Cysteine + 6 L-Leucine + L-Proline  (cytoplasm)

7992. r_PAS_chr2-1_0760_subunit_degradation
   305 H2O + 305 ATP + PAS_chr2-1_0760_subunit → 305 H+ + 305 Phosphate + 11 L-Glutamine + 22 L-Glutamate + 305 ADP + 8 L-Methionine + 16 L-Serine + 15 L-Alanine + 11 L-Aspartate + 11 Glycine + 9 L-Asparagine + 16 L-Arginine + 2 L-Tryptophan + 11 L-Phenylalanine + 13 L-Lysine + 7 L-Tyrosine + 13 L-Threonine + 3 L-Cysteine + 23 L-Leucine + L-Histidine + 15 L-Valine + 14 L-Proline + 15 L-Isoleucine  (cytoplasm)

7993. r_PAS_chr2-1_0763_subunit_degradation
   382 H2O + 382 ATP + PAS_chr2-1_0763_subunit → 382 H+ + 382 Phosphate + 11 L-Glutamine + 13 L-Glutamate + 382 ADP + 12 L-Methionine + 19 L-Serine + 16 L-Alanine + 20 L-Aspartate + 27 Glycine + 13 L-Asparagine + 16 L-Arginine + L-Tryptophan + 16 L-Phenylalanine + 16 L-Lysine + 12 L-Tyrosine + 20 L-Threonine + 2 L-Cysteine + 29 L-Leucine + 7 L-Histidine + 22 L-Valine + 8 L-Proline + 15 L-Isoleucine  (cytoplasm)

7994. r_PAS_chr2-1_0776_subunit_degradation
   1172 H2O + 1172 ATP + PAS_chr2-1_0776_subunit → 1172 H+ + 1172 Phosphate + 30 L-Glutamine + 56 L-Glutamate + 1172 ADP + 15 L-Methionine + 70 L-Serine + 71 L-Alanine + 45 L-Aspartate + 77 Glycine + 54 L-Asparagine + 29 L-Arginine + 10 L-Tryptophan + 48 L-Phenylalanine + 70 L-Lysine + 27 L-Tyrosine + 40 L-Threonine + 5 L-Cysteine + 76 L-Leucine + 16 L-Histidine + 73 L-Valine + 36 L-Proline + 55 L-Isoleucine  (cytoplasm)

7995. r_PAS_chr2-1_0778_SP_degradation
   22 H2O + 22 ATP + PAS_chr2-1_0778_sp → 22 H+ + 22 Phosphate + 22 ADP + L-Methionine + L-Serine + 3 L-Alanine + L-Tryptophan + L-Phenylalanine + 2 L-Threonine + 3 L-Leucine + L-Histidine + 2 L-Valine + 2 L-Isoleucine  (cytoplasm)

7996. r_PAS_chr2-1_0786_subunit_degradation
   503 H2O + 503 ATP + PAS_chr2-1_0786_subunit → 503 H+ + 503 Phosphate + 8 L-Glutamine + 16 L-Glutamate + 503 ADP + 10 L-Methionine + 38 L-Serine + 17 L-Alanine + 22 L-Aspartate + 27 Glycine + 17 L-Asparagine + 24 L-Arginine + 8 L-Tryptophan + 21 L-Phenylalanine + 16 L-Lysine + 21 L-Tyrosine + 13 L-Threonine + 10 L-Cysteine + 40 L-Leucine + 15 L-Histidine + 24 L-Valine + 23 L-Proline + 18 L-Isoleucine  (cytoplasm)

7997. r_PAS_chr2-1_0787_SP_degradation
   26 H2O + 26 ATP + PAS_chr2-1_0787_sp → 26 H+ + 26 Phosphate + L-Glutamate + 26 ADP + L-Methionine + L-Serine + 3 L-Alanine + 2 L-Phenylalanine + 2 L-Threonine + L-Cysteine + 3 L-Leucine + 5 L-Valine + L-Proline  (cytoplasm)

7998. r_PAS_chr2-1_0807_SP_degradation
   27 H2O + 27 ATP + PAS_chr2-1_0807_sp → 27 H+ + 27 Phosphate + L-Glutamine + L-Glutamate + 27 ADP + L-Methionine + 2 L-Serine + 4 L-Aspartate + 2 Glycine + L-Asparagine + 3 L-Arginine + 2 L-Threonine + 3 L-Proline + L-Isoleucine  (cytoplasm)

7999. r_PAS_chr2-1_0813_subunit_degradation
   1207 H2O + 1207 ATP + PAS_chr2-1_0813_subunit → 1207 H+ + 1207 Phosphate + 28 L-Glutamine + 51 L-Glutamate + 1207 ADP + 22 L-Methionine + 104 L-Serine + 58 L-Alanine + 44 L-Aspartate + 54 Glycine + 43 L-Asparagine + 16 L-Arginine + 7 L-Tryptophan + 44 L-Phenylalanine + 56 L-Lysine + 18 L-Tyrosine + 58 L-Threonine + 17 L-Cysteine + 97 L-Leucine + 14 L-Histidine + 91 L-Valine + 29 L-Proline + 79 L-Isoleucine  (cytoplasm)

8000. r_PAS_chr2-1_0853_subunit_degradation
   682 H2O + 682 ATP + PAS_chr2-1_0853_subunit → 682 H+ + 682 Phosphate + 20 L-Glutamine + 35 L-Glutamate + 682 ADP + 7 L-Methionine + 33 L-Serine + 49 L-Alanine + 23 L-Aspartate + 48 Glycine + 28 L-Asparagine + 15 L-Arginine + 6 L-Tryptophan + 23 L-Phenylalanine + 37 L-Lysine + 15 L-Tyrosine + 34 L-Threonine + 4 L-Cysteine + 37 L-Leucine + 9 L-Histidine + 47 L-Valine + 21 L-Proline + 35 L-Isoleucine  (cytoplasm)

8001. r_PAS_chr2-1_0856_subunit_degradation
   318 H2O + 318 ATP + PAS_chr2-1_0856_subunit → 318 H+ + 318 Phosphate + 11 L-Glutamine + 8 L-Glutamate + 318 ADP + 5 L-Methionine + 21 L-Serine + 14 L-Alanine + 14 L-Aspartate + 19 Glycine + 12 L-Asparagine + 5 L-Arginine + 6 L-Phenylalanine + 25 L-Lysine + 2 L-Tyrosine + 17 L-Threonine + 5 L-Cysteine + 38 L-Leucine + 5 L-Histidine + 14 L-Valine + 4 L-Proline + 21 L-Isoleucine  (cytoplasm)

8002. r_PAS_chr2-1_0862_subunit_degradation
   482 H2O + 482 ATP + PAS_chr2-1_0862_subunit → 482 H+ + 482 Phosphate + 14 L-Glutamine + 17 L-Glutamate + 482 ADP + 6 L-Methionine + 23 L-Serine + 34 L-Alanine + 23 L-Aspartate + 32 Glycine + 24 L-Asparagine + 16 L-Arginine + 4 L-Tryptophan + 10 L-Phenylalanine + 25 L-Lysine + 14 L-Tyrosine + 20 L-Threonine + 3 L-Cysteine + 35 L-Leucine + 5 L-Histidine + 25 L-Valine + 18 L-Proline + 24 L-Isoleucine  (cytoplasm)

8003. r_PAS_chr2-1_0864_subunit_degradation
   386 H2O + 386 ATP + PAS_chr2-1_0864_subunit → 386 H+ + 386 Phosphate + 13 L-Glutamine + 19 L-Glutamate + 386 ADP + 8 L-Methionine + 29 L-Serine + 25 L-Alanine + 14 L-Aspartate + 12 Glycine + 11 L-Asparagine + 18 L-Arginine + L-Tryptophan + 7 L-Phenylalanine + 12 L-Lysine + 7 L-Tyrosine + 17 L-Threonine + 3 L-Cysteine + 35 L-Leucine + 6 L-Histidine + 24 L-Valine + 21 L-Proline + 16 L-Isoleucine  (cytoplasm)

8004. r_PAS_chr2-1_0868_subunit_degradation
   1248 H2O + 1248 ATP + PAS_chr2-1_0868_subunit → 1248 H+ + 1248 Phosphate + 43 L-Glutamine + 76 L-Glutamate + 1248 ADP + 20 L-Methionine + 85 L-Serine + 43 L-Alanine + 71 L-Aspartate + 38 Glycine + 52 L-Asparagine + 34 L-Arginine + 13 L-Tryptophan + 34 L-Phenylalanine + 85 L-Lysine + 22 L-Tyrosine + 46 L-Threonine + 7 L-Cysteine + 124 L-Leucine + 17 L-Histidine + 62 L-Valine + 22 L-Proline + 67 L-Isoleucine  (cytoplasm)